KBase model GCF_000055945.1: Alanine, aspartate and glutamate metabolism
Organism: Lawsonia intracellularis PHE/MN1-00
10 reactions and 8 genes.
The model file names no subsystems; reactions are grouped by the subsystem or pathway that their identifiers have in BiGG, VMH, KEGG or MetaCyc, so a group may be only a fragment of its pathway.

1. L-Aspartic acid:oxygen oxidoreductase (deaminating) (rxn00262_c0), EC 1.4.3.16, 1.4.3.2
   H2O + O2 + L-Aspartate → NH3 + H2O2 + Oxaloacetate  (cytosol)
   Genes: LI_RS01995

2. L-Citrulline:L-aspartate ligase (AMP-forming) (rxn01434_c0), EC 6.3.4.5
   ATP + L-Aspartate + Citrulline ⇌ PPi + AMP + 2 H+ + L-Argininosuccinate  (cytosol)
   Genes: LI_RS03595

3. 2-(Nomega-L-arginino)succinate arginine-lyase (fumarate-forming) (rxn00802_c0), EC 4.3.2.1
   L-Argininosuccinate ⇌ L-Arginine + Fumarate  (cytosol)
   Genes: LI_RS03600

4. L-Aspartate ammonia-lyase (rxn00347_c0), EC 3.5.1.38, 4.3.1.1
   L-Aspartate ⇌ NH3 + Fumarate  (cytosol)
   Genes: LI_RS04975

5. L-aspartate:L-glutamine amido-ligase (AMP-forming) (rxn00416_c0), EC 6.3.5.4
   H2O + ATP + L-Aspartate + L-Glutamine → PPi + AMP + L-Glutamate + 2 H+ + L-Asparagine  (cytosol)
   Genes: LI_RS06675

6. L-glutamine:D-fructose-6-phosphate isomerase (deaminating) (rxn00555_c0), EC 2.6.1.16
   L-Glutamine + D-fructose-6-phosphate ⇌ L-Glutamate + D-Glucosamine phosphate  (cytosol)
   Genes: LI_RS03620

7. L-glutamate 1-carboxy-lyase (4-aminobutanoate-forming) (rxn00194_c0), EC 4.1.1.15
   L-Glutamate + H+ → CO2 + GABA  (cytosol)
   Genes: LI_RS01450

8. (S)-1-pyrroline-5-carboxylate:NAD+ oxidoreductase (rxn00503_c0), EC 1.5.1.12
   NADH + L-Glutamate + H+ → 2 H2O + NAD + 1-Pyrroline-5-carboxylate  (cytosol)

9. L-Glutamate:ammonia ligase (ADP-forming) (rxn00187_c0), EC 6.3.1.2
   ATP + NH3 + L-Glutamate → ADP + Phosphate + L-Glutamine + H+  (cytosol)

10. L-Glutamine amidohydrolase (rxn00189_c0), EC 3.5.1.2, 3.5.1.38, 6.3.5.4
   H2O + L-Glutamine → NH3 + L-Glutamate  (cytosol)
   Genes: LI_RS01365